A KEGG organism pathway
Organism: Neisseria gonorrhoeae NCCP11945 (Prokaryotes > Bacteria > Betaproteobacteria > Neisseria)
Projected from a reference pathway through KEGG orthologs, so not all of it need apply to this organism.

## Reaction sequence 1 (genes listed for only part of it)
1. Nitrate => Nitrite. Reaction R00798. No gene is listed for this step.
2. Nitrite => Nitric oxide. Nitric oxide + H2O + Ferricytochrome c <=> Nitrite + Ferrocytochrome c + H+ (R00783, EC 1.7.2.1). Catalysed by nitrite reductase (NO-forming): NGK_1490. Alternatively: Nitric oxide + H2O + Oxidized azurin <=> Nitrite + Reduced azurin + H+ (R00785, EC 1.7.2.1). Catalysed by nitrite reductase (NO-forming): NGK_1490.
3. Nitric oxide => Nitrous oxide. 2 Nitric oxide + 2 Ferrocytochrome c + 2 H+ <=> Nitrous oxide + 2 Ferricytochrome c + H2O (R00294, EC 1.7.2.5). Catalysed by nitric oxide reductase subunit B: NGK_1489.
4. Nitrous oxide => Nitrogen. Nitrogen + 2 Ferricytochrome c + H2O <=> Nitrous oxide + 2 Ferrocytochrome c + 2 H+ (R02804, EC 1.7.2.4). Catalysed by nitrous-oxide reductase: NGK_1652.

The pathway described above: Nitrogen cycle - Neisseria gonorrhoeae NCCP11945
KEGG pathway ngk01310
Class: Pathway map

This map is essentially the same as map00910 Nitrogen metabolism, but an emphasis here is how chemical compounds are transformed as a biogeochemical cycle and how different microorganisms are involved in specific transformation processes represented by KEGG module M numbers. They include: nitrogen fixation of converting atmospheric nitrogen to ammonia by diazotrophs, such as Rhizobium and Klebsiella, nitrification or oxidation of ammonia to nitrite and nitrate by denitrifying bacteria, such as Nitrosospira, denitrification or reduction of nitrate ultimately to molecular nitrogen by denitrifying bacteria, such as Pseudomonas, dissimilatory nitrate reduction from nitrate to ammonia by many bacteria including Enterobacteria, and annamox or anaerobic ammonium oxidation for conversion of nitrite and ammonium ion directly to molecular nitrogen by certain Planctomycetota. In the nitrogen cycle, eukaryotes are involved only in the energy-consuming assimilatory nitrate reduction. More details of organism groups responsible for each transformation step can be viewed from Taxonomy mapping.
